One subsystem of AGORA2 Escherichia coli KTE40, a genome-scale metabolic model of Escherichia coli KTE40, version 2.01: 16 reactions and 30 genes.

reaction | equation | compartment | EC | gene rule | PMID
ADP:alpha-D-aldose-1-phosphate adenylyltransferase | ADP + beta-L-Aldose 1-phosphate <=> ADP-aldose + phosphate | cytosol | - | WP_001090386.1 | -
Amide hydrolase | Amide + H2O <=> R total + Ammonium | cytosol | - | WP_016236416.1 or WGA_RS16405 | -
cyclic 2,3-diphosphoglycerate synthase | 2,3-bisphosphonato-D-glycerate(5-) + ATP + H+ <=> ADP + Cyclic 2,3-bisphospho-D-glycerate + phosphate | cytosol | - | WP_001219242.1 or WGA_RS22450 | -
D-Glyceraldehyde 3-phosphate phosphatase | L-arginine + Glyceraldehyde 3-phosphate <=> H+ + L-N2-(2-Carboxyethyl)arginine + phosphate | cytosol | - | WGA_RS20255 or WP_000357259.1 | -
Carboxylic Acid Dissociation | CO2 + H2O <=> H+ + Bicarbonate | cytosol | 4.2.1.1 | WP_000658652.1 or WGA_RS11465 or WP_000651599.1 or WGA_RS13780 | -
Peptidylproline Cis-Trans-Isomerase | Peptidylproline-(Omega=0) <=> Peptidylproline-(Omega=180) | cytosol | 5.2.1.8 | WP_000861334.1 | -
Aminoacyl-tRNA Aminoacylhydrolase | N-Substituted-Aminoacyl-tRNA + H2O => N-Substituted-Amino-Acid + tRNA | cytosol | 3.1.1.29 | WGA_RS17275 | -
S-Adenosyl-L-Methionine:2- (3-Carboxy-3-Aminopropyl)-L-Histidine Methyltransferase | Peptide-2-[3-Carboxy-3-(Methylammonio)Propyl]-L-Histidine + S-Adenosyl-L-homocysteine + H+ <=> Peptide-2-(3-Carboxy-3-Aminopropyl)-L-Histidine + S-Adenosyl-L-methionine | cytosol | 2.1.1.98 | WP_000068701.1 | -
alcohol:NAD+ oxidoreductase | 2-Hydroxymethylnaphthalene + NAD+ <=> 2-Naphthaldehyde + H+ + NADH | cytosol | - | WGA_RS11530 or WGA_RS14860 or WGA_RS06430 or WGA_RS16990 or WP_001058802.1 or WGA_RS05290 or WGA_RS18315 | -
alcohol:NAD+ oxidoreductase | 1-Hydroxymethylnaphthalene + NAD+ <=> 1-Naphthaldehyde + H+ + NADH | cytosol | - | WGA_RS11530 or WGA_RS14860 or WGA_RS16990 or WGA_RS18315 or WP_001058802.1 or WGA_RS05290 or WGA_RS06430 | -
Orthophosphoric-monoester phosphohydrolase (alkaline optimum) | H2O + Phosphate monoester <=> H+ + alcohol + phosphate | cytosol | - | WP_000985541.1 or WP_000114274.1 | -
NAD+:peptide-diphthamide N-(ADP-D-ribosyl)transferase | NAD+ + Peptide diphthamide <=> H+ + Nicotinamide + Peptide N-(ADP-D-ribosyl)diphthamide | cytosol | - | WGA_RS14460 or WP_000477811.1 | -
primary_alcohol:NAD+ oxidoreductase | Primary alcohol + NAD+ <=> Aldehyde + H+ + NADH | cytosol | - | WGA_RS11530 or WGA_RS14860 or WGA_RS16990 or WGA_RS05290 or WP_001058802.1 or WGA_RS18315 or WGA_RS06430 | -
[Acetyl-CoA carboxylase] phosphate phosphohydrolase | [Acetyl-CoA carboxylase] phosphate + H2O <=> [Acetyl-CoA carboxylase] + H+ + phosphate | cytosol | - | WP_000057871.1 or WP_000482901.1 | -
Peroxidase (Multiple Substrates) | Hydrogen peroxide + methanol => formaldehyde + 2 H2O | cytosol | 1.11.1.21, 1.11.1.6, 1.11.1.7 | (WGA_RS16475 or WGA_RS04180) or (WGA_RS16475 or WP_050488295.1) | -
Secondary_alcohol:NAD+ oxidoreductase | Secondary alcohol + NAD+ <=> H+ + Ketone + NADH | cytosol | - | WGA_RS11530 or WGA_RS14860 or WGA_RS06430 or WGA_RS16990 or WGA_RS18315 or WP_001058802.1 or WGA_RS05290 | -

Genes: WP_001090386.1, WP_016236416.1, WGA_RS16405, WP_001219242.1, WGA_RS22450, WGA_RS20255, WP_000357259.1, WP_000658652.1, WGA_RS11465, WP_000651599.1, WGA_RS13780, WP_000861334.1, WGA_RS17275, WP_000068701.1, WGA_RS11530, WGA_RS14860, WGA_RS06430, WGA_RS16990, WP_001058802.1, WGA_RS05290, WGA_RS18315, WP_000985541.1, WP_000114274.1, WGA_RS14460, WP_000477811.1, WP_000057871.1, WP_000482901.1, WGA_RS16475, WGA_RS04180, WP_050488295.1

Subsystem: Miscellaneous